pyrimidine deoxyribonucleotides de novo biosynthesis I in an organism or community that the file does not name
Subsystem of GCA_900637515.1 (dienerlab/2026_strain_course), a genome-scale metabolic model of an organism or community that the file does not name. It holds 37 reactions and 7 genes.

1. ATP phosphohydrolase (protein-secreting) (rxn00062_c0), EC 7.1.2.2
   H2O + ATP => Phosphate + H+ + ADP  (cytosol)
   Genes: LR134375_1_1586

2. NAD+ phosphohydrolase (rxn00076_c0), EC 3.6.1.23, 3.6.1.9
   H2O + NAD => 2 H+ + AMP + Nicotinamide ribonucleotide  (cytosol)
   Genes: LR134375_1_437

3. ATP:2'-deoxy-5-hydroxymethylcytidine-5'-diphosphate phosphotransferase (rxn00107_c0), EC 2.7.4.6
   ATP + 2'-Deoxy-5-hydroxymethylcytidine-5'-diphosphate <=> ADP + 2'-Deoxy-5-hydroxymethylcytidine-5'-triphosphate  (cytosol)

4. ATP:UDP phosphotransferase (rxn00117_c0), EC 2.7.4.6
   ATP + UDP <=> ADP + UTP  (cytosol)

5. Uridine triphosphate pyrophosphohydrolase (rxn00463_c0), EC 3.6.1.23, 3.6.1.9
   H2O + UTP => PPi + 2 H+ + UMP  (cytosol)
   Genes: LR134375_1_437

6. FAD nucleotidohydrolase (rxn00121_c0), EC 3.6.1.23, 3.6.1.9
   H2O + FAD => 2 H+ + AMP + FMN  (cytosol)
   Genes: LR134375_1_437

7. TMDSf (rxn11007_c0), EC 2.1.1.45
   5-10-Methylenetetrahydrofolate + dUMP + FMNH2 <=> H+ + FMN + Tetrahydrofolate + dTMP  (cytosol)
   Genes: LR134375_1_1437

8. UDP-glucose glucophosphohydrolase (rxn00212_c0), EC 3.6.1.23, 3.6.1.9
   H2O + UDP-glucose => 2 H+ + UMP + Glucose-1-phosphate  (cytosol)
   Genes: LR134375_1_437

9. ATP:GDP phosphotransferase (rxn00237_c0), EC 2.7.4.6
   ATP + GDP <=> ADP + GTP  (cytosol)

10. ATP:nucleoside-diphosphate phosphotransferase (rxn00238_c0), EC 2.7.4.6
   ATP + NDP <=> ADP + NTP  (cytosol)

11. GTP diphosphohydrolase (diphosphate-forming) (rxn00301_c0), EC 3.6.1.23, 3.6.1.9
   H2O + GTP => PPi + 2 H+ + GMP  (cytosol)
   Genes: LR134375_1_437

12. 3'-phosphoadenylyl-sulfate sulfohydrolase (rxn00359_c0), EC 3.6.1.23, 3.6.1.9
   H2O + 3-phosphoadenylylsulfate => 2 H+ + Adenosine 3-5-bisphosphate + Sulfate  (cytosol)
   Genes: LR134375_1_437

13. ATP:CDP phosphotransferase (rxn00409_c0), EC 2.7.4.6
   ATP + CDP <=> ADP + CTP  (cytosol)

14. ATP:IDP phosphotransferase (rxn00515_c0), EC 2.7.4.6
   ATP + IDP <=> ADP + ITP  (cytosol)

15. Inosine 5'-triphosphate pyrophosphohydrolase (rxn00514_c0), EC 3.6.1.23, 3.6.1.9
   H2O + ITP => PPi + 2 H+ + IMP  (cytosol)
   Genes: LR134375_1_437

16. ATP:dTDP phosphotransferase (rxn01512_c0), EC 2.7.4.6
   ATP + dTDP <=> ADP + TTP  (cytosol)

17. XTP pyrophosphohydrolase (rxn01962_c0), EC 3.6.1.23, 3.6.1.9
   H2O + XTP => PPi + 2 H+ + XMP  (cytosol)
   Genes: LR134375_1_437

18. Deamino-NAD+ nucleotidohydrolase (rxn02154_c0), EC 3.6.1.23, 3.6.1.9
   H2O + Deamido-NAD => 2 H+ + AMP + Nicotinate ribonucleotide  (cytosol)
   Genes: LR134375_1_437

19. Dephospho-CoA nucleotidohydrolase (rxn02176_c0), EC 3.6.1.23, 3.6.1.9
   H2O + Dephospho-CoA => 2 H+ + AMP + Phosphopantetheine  (cytosol)
   Genes: LR134375_1_437

20. ATP:dIDP phosphotransferase (rxn02517_c0), EC 2.7.4.6
   ATP + dIDP <=> ADP + dITP  (cytosol)

21. 2'-Deoxyinosine-5'-triphosphate pyrophosphohydrolase (rxn02518_c0), EC 3.6.1.23, 3.6.1.9
   H2O + dITP => PPi + 2 H+ + dIMP  (cytosol)
   Genes: LR134375_1_437

22. Dinucleotide nucleotidohydrolase (rxn05763_c0), EC 3.6.1.23, 3.6.1.9
   H2O + Dinucleotide => 2 Mononucleotide  (cytosol)
   Genes: LR134375_1_437

23. ATP:deoxynucleoside-phosphate phosphotransferase (rxn06630_c0), EC 2.7.4.25, 2.7.4.14, 2.7.4.13
   ATP + Deoxynucleoside phosphate <=> ADP + Deoxynucleoside diphosphate  (cytosol)
   Genes: LR134375_1_1076

24. inosine triphosphate pyrophosphatase (rxn11771_c0), EC 3.6.1.23, 3.6.1.9
   H2O + 6-Thioinosine-5'-triphosphate => PPi + H+ + 6-Thioinosine 5'-monophosphate  (cytosol)
   Genes: LR134375_1_437

25. ATP:dADP phosphotransferase (rxn00839_c0), EC 2.7.4.6
   ATP + dADP <=> ADP + dATP  (cytosol)

26. 2'-Deoxyguanosine 5'-triphosphate diphosphohydrolase (rxn01351_c0), EC 3.6.1.23, 3.6.1.9
   H2O + dGTP => PPi + 2 H+ + dGMP  (cytosol)
   Genes: LR134375_1_437

27. ATP:(d)GMP phosphotransferase (rxn01509_c0), EC 2.7.4.8
   H+ + ATP + dGMP <=> ADP + dGDP  (cytosol)
   Genes: LR134375_1_1064

28. ATP:dGDP phosphotransferase (rxn01353_c0), EC 2.7.4.6
   ATP + dGDP <=> ADP + dGTP  (cytosol)

29. dUTP nucleotidohydrolase (rxn01519_c0), EC 3.6.1.23, 3.6.1.9
   H2O + dUTP => PPi + 2 H+ + dUMP  (cytosol)
   Genes: LR134375_1_437

30. 5,10-Methylenetetrahydrofolate:dUMP C-methyltransferase (rxn01520_c0), EC 2.1.1.45
   5-10-Methylenetetrahydrofolate + dUMP => Dihydrofolate + dTMP  (cytosol)
   Genes: LR134375_1_1437

31. ATP:dCDP phosphotransferase (rxn01673_c0), EC 2.7.4.6
   ATP + dCDP <=> ADP + dCTP  (cytosol)

32. ATP:dUDP phosphotransferase (rxn01678_c0), EC 2.7.4.6
   ATP + dUDP <=> ADP + dUTP  (cytosol)

33. 2'-Deoxyadenosine 5'-diphosphate:oxidized-thioredoxin 2'-oxidoreductase (rxn05231_c0), EC 1.17.4.1
   ADP + trdrd => H2O + dADP + trdox  (cytosol)
   Genes: LR134375_1_1694 and LR134375_1_1695

34. 2'-Deoxyribonucleoside diphosphate:oxidized-thioredoxin 2'-oxidoreductase (rxn06641_c0), EC 1.17.4.1
   H2O + trdox + 2'-Deoxyribonucleoside diphosphate <=> trdrd + Ribonucleoside diphosphate  (cytosol)
   Genes: LR134375_1_1694 and LR134375_1_1695

35. 2'-Deoxyguanosine 5'-diphosphate:oxidized-thioredoxin 2'-oxidoreductase (rxn05233_c0), EC 1.17.4.1
   GDP + trdrd => H2O + dGDP + trdox  (cytosol)
   Genes: LR134375_1_1694 and LR134375_1_1695

36. 2'-Deoxyuridine 5'-diphosphate:oxidized-thioredoxin 2'-oxidoreductase (rxn06075_c0), EC 1.17.4.1
   UDP + trdrd => H2O + dUDP + trdox  (cytosol)
   Genes: LR134375_1_1694 and LR134375_1_1695

37. 2'-Deoxycytidine diphosphate:oxidized-thioredoxin 2'-oxidoreductase (rxn06076_c0), EC 1.17.4.1
   CDP + trdrd => H2O + dCDP + trdox  (cytosol)
   Genes: LR134375_1_1694 and LR134375_1_1695

Genes: LR134375_1_1586, LR134375_1_437, LR134375_1_1064, LR134375_1_1437, LR134375_1_1694, LR134375_1_1695, LR134375_1_1076